Arginine and proline metabolism in Nitrospira moscoviensis
Subsystem of KBase model GCF_001273775.1, a genome-scale metabolic model of Nitrospira moscoviensis. It holds 20 reactions and 16 genes.
The model file names no subsystems; reactions are grouped by the subsystem or pathway that their identifiers have in BiGG, VMH, KEGG or MetaCyc, so a group may be only a fragment of its pathway.

1. Proline dehydrogenase (rxn09188_c0), EC 1.5.99.8
   FAD + L-Proline <=> FADH2 + 1-Pyrroline-5-carboxylate  (cytosol)
   Genes: NITMOv2_RS09535

2. L-Proline:NADP+ 5-oxidoreductase (rxn00931_c0), EC 1.5.1.2
   NADP + L-Proline <=> NADPH + 2 H+ + 1-Pyrroline-5-carboxylate  (cytosol)
   Genes: NITMOv2_RS02910
   KEGG R01251

3. L-Proline:NAD+ 5-oxidoreductase (rxn00929_c0), EC 1.5.1.2
   NAD + L-Proline <=> NADH + 2 H+ + 1-Pyrroline-5-carboxylate  (cytosol)
   Genes: NITMOv2_RS02910
   KEGG R01248

4. N2-Acetyl-L-ornithine:2-oxoglutarate aminotransferase (rxn01637_c0), EC 2.6.1.11
   2-Oxoglutarate + N-Acetylornithine <=> L-Glutamate + 2-Acetamido-5-oxopentanoate  (cytosol)
   Genes: NITMOv2_RS01795
   KEGG R02283

5. ATP:L-glutamate 5-phosphotransferase (rxn00179_c0), EC 2.7.2.11
   ATP + L-Glutamate <=> ADP + L-Glutamyl 5-phosphate  (cytosol)
   Genes: NITMOv2_RS04480
   KEGG R00239

6. L-glutamate-5-semialdehyde:NADP+ 5-oxidoreductase (phosphorylating) (rxn02373_c0), EC 1.2.1.41
   NADPH + H+ + L-Glutamyl 5-phosphate => NADP + Phosphate + L-Glutamate5-semialdehyde  (cytosol)
   Genes: NITMOv2_RS15385 and NITMOv2_RS07800
   KEGG R03313

7. L-glutamate 5-semialdehyde dehydratase (spontaneous) (rxn02374_c0)
   L-Glutamate5-semialdehyde => H2O + H+ + 1-Pyrroline-5-carboxylate  (cytosol)
   KEGG R03314

8. L-Glutamate 5-semialdehyde:NAD+ oxidoreductase (rxn00183_c0), EC 1.2.1.88, 1.5.1.12
   H2O + NAD + L-Glutamate5-semialdehyde => NADH + L-Glutamate + 2 H+  (cytosol)
   Genes: NITMOv2_RS09535
   KEGG R00245

9. Acetyl-CoA:L-glutamate N-acetyltransferase (rxn00192_c0), EC 2.3.1.1
   Acetyl-CoA + L-Glutamate => CoA + H+ + N-Acetyl-L-glutamate  (cytosol)
   Genes: NITMOv2_RS08065 and NITMOv2_RS06955
   KEGG R00259

10. N2-Acetyl-L-ornithine:L-glutamate N-acetyltransferase (rxn01636_c0), EC 2.3.1.35
   L-Glutamate + N-Acetylornithine <=> Ornithine + N-Acetyl-L-glutamate  (cytosol)
   Genes: NITMOv2_RS08065
   KEGG R02282

11. Carbamoyl-phosphate:L-ornithine carbamoyltransferase (rxn01019_c0), EC 2.1.3.3
   Ornithine + Carbamoylphosphate => Phosphate + H+ + Citrulline  (cytosol)
   Genes: NITMOv2_RS01800
   KEGG R01398

12. L-ornithine carboxy-lyase (putrescine-forming) (rxn00470_c0), EC 4.1.1.17
   Ornithine + H+ => CO2 + Putrescine  (cytosol)
   KEGG R00670

13. ATP:N-acetyl-L-glutamate 5-phosphotransferase (rxn01917_c0), EC 2.7.2.8
   ATP + N-Acetyl-L-glutamate <=> ADP + n-acetylglutamyl-phosphate  (cytosol)
   Genes: NITMOv2_RS00950
   KEGG R02649

14. N-acetyl-L-glutamate-5-semialdehyde:NADP+ 5-oxidoreductase (phosphrylating) (rxn02465_c0), EC 1.2.1.38
   NADPH + H+ + n-acetylglutamyl-phosphate => NADP + Phosphate + 2-Acetamido-5-oxopentanoate  (cytosol)
   Genes: NITMOv2_RS08070
   KEGG R03443

15. 4-Guanidinobutanamide amidohydrolase (rxn02275_c0), EC 3.5.1.4
   H2O + 4-Guanidinobutanamide => NH3 + 4-Guanidinobutanoate  (cytosol)
   Genes: NITMOv2_RS16520
   KEGG R03180

16. trans-4-Hydroxy-L-proline:(acceptor) oxidoreductase (rxn02359_c0), EC 1.5.-.-
   FAD + trans-4-Hydroxy-L-proline <=> FADH2 + 3-Hydroxy-L-1-pyrroline-5-carboxylate  (cytosol)
   Genes: NITMOv2_RS09535
   KEGG R03295

17. Agmatine amidinohydrolase (rxn00858_c0), EC 3.5.3.11
   H2O + Agmatine => Urea + Putrescine  (cytosol)
   Genes: NITMOv2_RS19745
   KEGG R01157

18. 4-Aminobutyraldehyde:NAD+ oxidoreductase (rxn01459_c0), EC 1.2.1.3
   H2O + NADP + 4-Aminobutanal => NADPH + 2 H+ + GABA  (cytosol)
   Genes: NITMOv2_RS19755
   KEGG R01986

19. 4-aminobutanal:NAD+ 1-oxidoreductase (rxn01851_c0), EC 1.2.1.-, 1.2.1.19, 1.2.1.3
   H2O + NAD + 4-Aminobutanal => NADH + 2 H+ + GABA  (cytosol)
   Genes: NITMOv2_RS19755
   KEGG R02549

20. Urea-1-carboxylate amidohydrolase (rxn00002_c0), EC 3.5.1.54
   H2O + 3 H+ + Allophanate => 2 CO2 + 2 NH3  (cytosol)
   Genes: NITMOv2_RS10200 and NITMOv2_RS10210
   KEGG R00005